Oxidative phosphorylation - Serratia sp. Tan611
KEGG pathway sert00190
Organism: Serratia sp. Tan611 (Prokaryotes > Bacteria > Enterobacteria > Serratia)
Derived from the reference map by orthology, which does not show that the pathway is active here.
Only part of this genome's gene assignments is listed here.
Class: Metabolism > Energy metabolism

## Reactions
- Succinate + Quinone => Fumarate + Hydroquinone. Quinone + Succinate <=> Hydroquinone + Fumarate (R02164, EC 1.3.5.1). Catalysed by succinate dehydrogenase flavoprotein subunit: sdhA (TAN611_1247); succinate dehydrogenase iron-sulfur subunit: sdhB (TAN611_1248); succinate dehydrogenase cytochrome b subunit: sdhC (TAN611_1245); succinate dehydrogenase membrane anchor subunit: sdhD (TAN611_1246); succinate dehydrogenase flavoprotein subunit: frdA (TAN611_0383); succinate dehydrogenase iron-sulfur subunit: frdB (TAN611_0382); succinate dehydrogenase subunit C: frdC (TAN611_0381); succinate dehydrogenase subunit D: frdD (TAN611_0380).
- Ubiquinone + NADH + H+ => Ubiquinol + NAD+. Ubiquinone + NADH + H+ + 4 H+ <=> Ubiquinol + NAD+ + 4 H+ (R11945, EC 7.1.1.2). Catalysed by NADH-quinone oxidoreductase subunit A: nuoA (TAN611_3298); NADH-quinone oxidoreductase subunit B: nuoB (TAN611_3297); NADH-quinone oxidoreductase subunit E: nuoE (TAN611_3295); NADH-quinone oxidoreductase subunit F: nuoF (TAN611_3294); NADH-quinone oxidoreductase subunit G: nuoG (TAN611_3293); NADH-quinone oxidoreductase subunit H: nuoH (TAN611_3292); NADH-quinone oxidoreductase subunit I: nuoI (TAN611_3291); NADH-quinone oxidoreductase subunit J: nuoJ (TAN611_3290); NADH-quinone oxidoreductase subunit K: nuoK (TAN611_3289); NADH-quinone oxidoreductase subunit L: nuoL (TAN611_3288); NADH-quinone oxidoreductase subunit M: nuoM (TAN611_3287); NADH-quinone oxidoreductase subunit N: nuoN (TAN611_3286).

## Other genes on the map
- TAN611_2848: putative Cytochrome bd2, subunit II [K00426; EC 7.1.1.7]
- ppk (TAN611_3504): polyphosphate kinase [K00937; EC 2.7.4.1]
- ppa (TAN611_0432): inorganic pyrophosphatase [K01507; EC 3.6.1.1]
- atpB (TAN611_4796): F-type H+-transporting ATPase subunit a [K02108]
- atpF (TAN611_4798): F-type H+-transporting ATPase subunit b [K02109]
- atpE (TAN611_4797): F-type H+-transporting ATPase subunit c [K02110]
- atpA (TAN611_4800): F-type H+/Na+-transporting ATPase subunit alpha [K02111; EC 7.1.2.2, 7.2.2.1]
- atpD (TAN611_4802): F-type H+/Na+-transporting ATPase subunit beta [K02112; EC 7.1.2.2, 7.2.2.1]
- atpH (TAN611_4799): F-type H+-transporting ATPase subunit delta [K02113]
- atpC (TAN611_4803): F-type H+-transporting ATPase subunit epsilon [K02114]
- atpG (TAN611_4801): F-type H+-transporting ATPase subunit gamma [K02115]
- cyoE (TAN611_1072): heme o synthase [K02257; EC 2.5.1.141]
- cyoB (TAN611_1075): cytochrome o ubiquinol oxidase subunit I [K02298; EC 7.1.1.3]
- cyoD (TAN611_1073): cytochrome o ubiquinol oxidase subunit IV [K02300]
- ndh (TAN611_2006): NADH:quinone reductase (non-electrogenic) [K03885; EC 1.6.5.9]

## Modules complete in this genome
- Fumarate reductase, prokaryotes (M00150)
- NADH:quinone oxidoreductase, prokaryotes (M00144)
- Succinate dehydrogenase, prokaryotes (M00149)
- F-type ATPase, prokaryotes and chloroplasts (M00157)
